One subsystem of AGORA2 Ureaplasma urealyticum serovar 12 str ATCC 33696, a genome-scale metabolic model of Ureaplasma urealyticum serovar 12 str ATCC 33696, version 2.01: 3 reactions and 4 genes.

1. Propanoyl-CoA:acetyl-CoA C-acyltransferase
   choloyl-CoA(4-) + Propanoyl-CoA <-> 3alpha,7alpha,12alpha-trihydroxy-24-oxo-5beta-cholestan-26-oyl-CoA(4-) + CoA  (cytosol)
   Genes: WP_004025697.1

2. Phosphate acetyltransferase, EC 2.3.1.8
   phosphate + Propanoyl-CoA -> CoA + Propanoyl phosphate  (cytosol)
   Genes: UUR12_RS00780

3. Propionate kinase, EC 2.7.2.1
   ADP + Propanoyl phosphate <-> ATP + Propionate  (cytosol)
   Genes: UUR12_RS01950 or WP_004027067.1

Genes: UUR12_RS01950, WP_004027067.1, WP_004025697.1, UUR12_RS00780

Subsystem: Propanoate metabolism